A KEGG organism pathway
Organism: Bradyrhizobium genosp. L (Prokaryotes > Bacteria > Alphaproteobacteria > Bradyrhizobium) (part 6 of 9)
Projected from a reference pathway through KEGG orthologs, so not all of it need apply to this organism.

## Further reactions
- L-2-Aminoadipate <=> 2-Oxoadipate. L-2-Aminoadipate + 2-Oxoglutarate <=> 2-Oxoadipate + L-Glutamate (R01939, EC 2.6.1.39). Catalysed by 2-aminoadipate transaminase: IC762_09435.
- D-Ribulose 1-phosphate <=> Glycerone phosphate. D-Ribulose 1-phosphate <=> Glycerone phosphate + Glycolaldehyde (R12696, EC 4.1.2.17). Catalysed by L-fuculose-phosphate aldolase: IC762_11170, IC762_11280.
- Demethylmenaquinol <=> Menaquinol. Demethylmenaquinol + S-Adenosyl-L-methionine <=> Menaquinol + S-Adenosyl-L-homocysteine (R09736, EC 2.1.1.163). Catalysed by demethylmenaquinone methyltransferase / 2-methoxy-6-polyprenyl-1,4-benzoquinol methylase: ubiE.
- Xylitol <=> D-Xylulose. Xylitol + NAD+ <=> D-Xylulose + NADH + H+ (R01896, EC 1.1.1.14). Catalysed by L-iditol 2-dehydrogenase: IC762_25340.
- D-Xylulose <=> D-Xylulose 5-phosphate. ATP + D-Xylulose <=> ADP + D-Xylulose 5-phosphate (R01639, EC 2.7.1.17). Catalysed by xylulokinase: xylB (IC762_31295).
- trans-Cinnamate <=> cis-3-(3-Carboxyethenyl)-3,5-cyclohexadiene-1,2-diol. trans-Cinnamate + Oxygen + NADH + H+ <=> cis-3-(3-Carboxyethenyl)-3,5-cyclohexadiene-1,2-diol + NAD+ (R06783, EC 1.14.12.19). Catalysed by 3-phenylpropionate/trans-cinnamate dioxygenase ferredoxin reductase component: IC762_10700.
- trans-3-Hydroxycinnamate <=> trans-2,3-Dihydroxycinnamate. trans-3-Hydroxycinnamate + Oxygen + NADH + H+ <=> trans-2,3-Dihydroxycinnamate + H2O + NAD+ (R06787, EC 1.14.13.127). Catalysed by 3-(3-hydroxy-phenyl)propionate hydroxylase: IC762_02475, IC762_08210.
- Coproporphyrin III <=> Fe-coproporphyrin III. Fe-coproporphyrin III + 2 H+ <=> Coproporphyrin III + Fe2+ (R11329, EC 4.99.1.9). Catalysed by protoporphyrin/coproporphyrin ferrochelatase: IC762_05560.
- L-Formylkynurenine <=> L-Kynurenine. L-Formylkynurenine + H2O <=> Formate + L-Kynurenine (R01959, EC 3.5.1.9). Catalysed by arylformamidase: IC762_13320.
- L-Galactose <=> L-Galactono-1,4-lactone. L-Galactose + NAD+ <=> L-Galactono-1,4-lactone + NADH + H+ (R07675, EC 1.1.1.122). Catalysed by D-threo-aldose 1-dehydrogenase: IC762_28530.
- Oxaloacetate <=> L-Aspartate. L-Aspartate + 2-Oxoglutarate <=> Oxaloacetate + L-Glutamate (R00355, EC 2.6.1.1). Catalysed by aspartate aminotransferase: IC762_14670, IC762_29170.
- Glycine <=> 5-Aminolevulinate. Succinyl-CoA + Glycine <=> 5-Aminolevulinate + CoA + CO2 (R00830, EC 2.3.1.37). Catalysed by 5-aminolevulinate synthase: hemA (IC762_03945).
- Sirohydrochlorin <=> Siroheme. Siroheme + 2 H+ <=> Fe2+ + Sirohydrochlorin (R02864, EC 4.99.1.4). Catalysed by uroporphyrin-III C-methyltransferase / precorrin-2 dehydrogenase / sirohydrochlorin ferrochelatase: cobA.
- N-Acetyl-L-citrulline <=> L-Citrulline. N-Acetyl-L-citrulline + H2O <=> Acetate + L-Citrulline (R09107, EC 3.5.1.16). Catalysed by acetylornithine deacetylase: IC762_16175, argE.
- Anthraniloyl-CoA <=> 2-Methylquinolin-4-ol. Anthraniloyl-CoA + 2 Malonyl-CoA <=> 2-Methylquinolin-4-ol + 3 CO2 + 3 CoA (R12049, EC 2.3.1.-). Catalysed by acyl carrier protein: IC762_15930.
- Indoleglycerol phosphate <=> Indole. Indoleglycerol phosphate <=> Indole + D-Glyceraldehyde 3-phosphate (R02340, EC 4.2.1.20). Catalysed by tryptophan synthase alpha chain: IC762_00380; tryptophan synthase beta chain: trpB.
- Acetate <=> Acetyl-CoA. ATP + Acetate + CoA <=> AMP + Diphosphate + Acetyl-CoA (R00235, EC 6.2.1.1). Catalysed by acetyl-CoA synthetase: acs (IC762_01275), IC762_06985, IC762_15280.
- L-Gulonate <=> L-Gulono-1,4-lactone. L-Gulono-1,4-lactone + H2O <=> L-Gulonate (R02933, EC 3.1.1.17). Catalysed by gluconolactonase: IC762_07715, IC762_08360, IC762_08855, IC762_10535, IC762_10655, IC762_11480, IC762_22365.
- 2-Amino-3-carboxymuconate semialdehyde <=> 2-Aminomuconate semialdehyde. 2-Amino-3-carboxymuconate semialdehyde <=> 2-Aminomuconate semialdehyde + CO2 (R04323, EC 4.1.1.45). Catalysed by aminocarboxymuconate-semialdehyde decarboxylase: IC762_14170, IC762_25295.
- 5,10-Methylenetetrahydrofolate <=> 5-Methyltetrahydrofolate. 5-Methyltetrahydrofolate + NAD+ <=> 5,10-Methylenetetrahydrofolate + NADH + H+ (R07168, EC 1.5.1.54). Catalysed by methylenetetrahydrofolate reductase (NADH): metF (IC762_32340).
- 2-trans,6-trans-Farnesal <=> Farnesoic acid. 2-trans,6-trans-Farnesal + NAD+ + H2O <=> Farnesoic acid + NADH + H+ (R08146, EC 1.2.1.3). Catalysed by aldehyde dehydrogenase (NAD+): IC762_05995, IC762_10590, IC762_10650, IC762_20470, IC762_25955.
- 3-Ureidopropionate <=> beta-Alanine. 3-Ureidopropionate + H2O <=> beta-Alanine + CO2 + Ammonia (R00905, EC 3.5.1.6). Catalysed by beta-ureidopropionase / N-carbamoyl-L-amino-acid hydrolase: IC762_11105, IC762_11315, IC762_14025, IC762_17215.
- (R)-3-Ureidoisobutyrate <=> (R)-3-Amino-2-methylpropanoate. (R)-3-Ureidoisobutyrate + H2O <=> (R)-3-Amino-2-methylpropanoate + CO2 + Ammonia (R04666, EC 3.5.1.6). Catalysed by beta-ureidopropionase / N-carbamoyl-L-amino-acid hydrolase: IC762_11105, IC762_11315, IC762_14025, IC762_17215.
- Dethiobiotin <=> Biotin. Dethiobiotin + Sulfur donor + 2 S-Adenosyl-L-methionine + 2 e- + 2 H+ <=> Biotin + 2 L-Methionine + 2 5'-Deoxyadenosine (R01078, EC 2.8.1.6). Catalysed by biotin synthase: bioB (IC762_25920).
- L-Threonine <=> 2-Oxobutanoate. L-Threonine <=> 2-Oxobutanoate + Ammonia (R00996, EC 4.3.1.19). Catalysed by threonine dehydratase: IC762_24465, IC762_26310, IC762_35025.
- 7,8-Dihydroneopterin 3'-triphosphate <=> 6-Pyruvoyltetrahydropterin. 7,8-Dihydroneopterin 3'-triphosphate <=> 6-Pyruvoyltetrahydropterin + Triphosphate (R04286, EC 4.2.3.12). Catalysed by 6-pyruvoyltetrahydropterin/6-carboxytetrahydropterin synthase: IC762_08650.
- Ammonia <=> L-Glutamine. ATP + L-Glutamate + Ammonia <=> ADP + Orthophosphate + L-Glutamine (R00253, EC 6.3.1.2). Catalysed by glutamine synthetase: IC762_11090, IC762_16250, glnA (IC762_20190), IC762_32525.
- (2R)-3-Sulfolactate <=> 3-Sulfopyruvate. (2R)-3-Sulfolactate + NAD+ <=> 3-Sulfopyruvate + NADH + H+ (R07136, EC 1.1.1.37). Catalysed by malate dehydrogenase: mdh.
- 3-Oxopropanoate <=> Acetyl-CoA. 3-Oxopropanoate + CoA + NAD+ <=> Acetyl-CoA + CO2 + NADH + H+ (R00705, EC 1.2.1.18, 1.2.1.27). Catalysed by malonate-semialdehyde dehydrogenase (acetylating) / methylmalonate-semialdehyde dehydrogenase: IC762_15260.
- 3-Oxopropanoate <=> Acetyl-CoA. 3-Oxopropanoate + CoA + NADP+ <=> Acetyl-CoA + CO2 + NADPH + H+ (R00706, EC 1.2.1.18). Catalysed by malonate-semialdehyde dehydrogenase (acetylating) / methylmalonate-semialdehyde dehydrogenase: IC762_15260.
- 2-Hydroxy-5-carboxymethylmuconate semialdehyde <=> 5-Carboxymethyl-2-hydroxymuconate. 2-Hydroxy-5-carboxymethylmuconate semialdehyde + NAD+ + H2O <=> 5-Carboxymethyl-2-hydroxymuconate + NADH + H+ (R04418, EC 1.2.1.60). Catalysed by 5-carboxymethyl-2-hydroxymuconic-semialdehyde dehydrogenase: hpaE (IC762_11575).
- 5-Carboxymethyl-2-hydroxymuconate <=> 5-Carboxy-2-oxohept-3-enedioate (R04379, EC 5.3.3.10). Catalysed by 5-carboxymethyl-2-hydroxymuconate isomerase: IC762_11580.
- p-Cumate <=> cis-2,3-Dihydroxy-2,3-dihydro-p-cumate. p-Cumate + Oxygen + NADH + H+ <=> cis-2,3-Dihydroxy-2,3-dihydro-p-cumate + NAD+ (R05247, EC 1.14.12.25). Catalysed by p-cumate 2,3-dioxygenase subunit alpha: IC762_14175; p-cumate 2,3-dioxygenase subunit beta: IC762_14180.
- cis-2,3-Dihydroxy-2,3-dihydro-p-cumate <=> 2,3-Dihydroxy-p-cumate. cis-2,3-Dihydroxy-2,3-dihydro-p-cumate + NAD+ <=> 2,3-Dihydroxy-p-cumate + NADH + H+ (R05240, EC 1.3.1.58). Catalysed by 2,3-dihydroxy-2,3-dihydro-p-cumate dehydrogenase: IC762_14185.
- 2,3-Dihydroxy-p-cumate <=> 2-Hydroxy-3-carboxy-6-oxo-7-methylocta-2,4-dienoate. 2,3-Dihydroxy-p-cumate + Oxygen <=> 2-Hydroxy-3-carboxy-6-oxo-7-methylocta-2,4-dienoate (R05248, EC 1.13.11.-). Catalysed by 2,3-dihydroxy-p-cumate/2,3-dihydroxybenzoate 3,4-dioxygenase: IC762_14195, IC762_14200, IC762_30575, IC762_30580.
- L-Serine <=> Pyruvate. L-Serine <=> Pyruvate + Ammonia (R00220, EC 4.3.1.19). Catalysed by threonine dehydratase: IC762_24465, IC762_26310, IC762_35025.
- 3-Aminopropanal <=> beta-Alanine. 3-Aminopropanal + NAD+ + H2O <=> beta-Alanine + NADH + H+ (R00904, EC 1.2.1.3). Catalysed by aldehyde dehydrogenase (NAD+): IC762_05995, IC762_10590, IC762_10650, IC762_20470, IC762_25955.
- L-Histidine <=> Hercynine. L-Histidine + 3 S-Adenosyl-L-methionine + H+ <=> Hercynine + 3 S-Adenosyl-L-homocysteine (R01169, EC 2.1.1.44). Catalysed by L-histidine Nalpha-methyltransferase: egtD (IC762_23620).
- UDP-N-acetyl-2-amino-2-deoxy-D-glucuronate <=> UDP-2-acetamido-2-deoxy-alpha-D-ribo-hex-3-uluronate. UDP-N-acetyl-2-amino-2-deoxy-D-glucuronate + NAD+ <=> UDP-2-acetamido-2-deoxy-alpha-D-ribo-hex-3-uluronate + NADH + H+ (R10140, EC 1.1.1.335). Catalysed by UDP-N-acetyl-2-amino-2-deoxyglucuronate dehydrogenase: IC762_24815.
- 1D-myo-Inositol 3-phosphate <=> myo-Inositol. 1D-myo-Inositol 3-phosphate + H2O <=> myo-Inositol + Orthophosphate (R01187, EC 3.1.3.25). Catalysed by myo-inositol-1(or 4)-monophosphatase: IC762_05165, IC762_06535.
- L-Tyrosine <=> 3,4-Dihydroxy-L-phenylalanine. L-Tyrosine + Oxygen <=> 3,4-Dihydroxy-L-phenylalanine + H2O (R00731, EC 1.14.18.1). Catalysed by tyrosinase: IC762_09240.
- D-Galactose <=> alpha-D-Galactose (R10619, EC 5.1.3.3). Catalysed by aldose 1-epimerase: IC762_08105.
- 1-Acyl-sn-glycerol 3-phosphate <=> Phosphatidate. Phosphatidate + CoA <=> 1-Acyl-sn-glycerol 3-phosphate + Acyl-CoA (R02241, EC 2.3.1.51). Catalysed by 1-acyl-sn-glycerol-3-phosphate acyltransferase: IC762_31585.
- 1,2-Diacyl-sn-glycerol <=> Triacylglycerol. Triacylglycerol + CoA <=> 1,2-Diacyl-sn-glycerol + Acyl-CoA (R02251, EC 2.3.1.20). Catalysed by wax synthase / diacylglycerol O-acyltransferase: IC762_10875.
- 2,5-Dioxopentanoate <=> 2-Oxoglutarate. 2,5-Dioxopentanoate + NADP+ + H2O <=> 2-Oxoglutarate + NADPH + H+ (R00264, EC 1.2.1.3). Catalysed by aldehyde dehydrogenase (NAD+): IC762_05995, IC762_10590, IC762_10650, IC762_20470, IC762_25955.
- D-glycero-alpha-D-manno-Heptose 1,7-bisphosphate <=> D-glycero-alpha-D-manno-Heptose 1-phosphate. D-glycero-alpha-D-manno-Heptose 1,7-bisphosphate + H2O <=> D-glycero-alpha-D-manno-Heptose 1-phosphate + Orthophosphate (R09771, EC 3.1.3.83). Catalysed by D-glycero-D-manno-heptose 1,7-bisphosphate phosphatase: IC762_24795.
- dTDP-4-oxo-6-deoxy-D-glucose <=> dTDP-4-amino-4,6-dideoxy-D-galactose. dTDP-4-amino-4,6-dideoxy-D-galactose + 2-Oxoglutarate <=> dTDP-4-oxo-6-deoxy-D-glucose + L-Glutamate (R04438, EC 2.6.1.59). Catalysed by dTDP-4-amino-4,6-dideoxygalactose transaminase: rffA (IC762_24995).
- Prephenate <=> Phenylpyruvate. Prephenate <=> Phenylpyruvate + H2O + CO2 (R01373, EC 4.2.1.51, 4.2.1.91). Catalysed by cyclohexadienyl dehydratase: IC762_18610; prephenate dehydratase: IC762_32330.
- Phenylpyruvate <=> L-Phenylalanine. L-Phenylalanine + 2-Oxoglutarate <=> Phenylpyruvate + L-Glutamate (R00694, EC 2.6.1.1, 2.6.1.9). Catalysed by aspartate aminotransferase: IC762_14670, IC762_29170; histidinol-phosphate aminotransferase: IC762_28245, IC762_31540.
- Prephenate <=> 3-(4-Hydroxyphenyl)pyruvate. Prephenate + NAD+ <=> 3-(4-Hydroxyphenyl)pyruvate + CO2 + NADH + H+ (R01728, EC 1.3.1.12). Catalysed by cyclohexadieny/prephenate dehydrogenase: IC762_31545.
- Succinate semialdehyde <=> Succinate. Succinate semialdehyde + NAD+ + H2O <=> Succinate + NADH + H+ (R00713, EC 1.2.1.16). Catalysed by succinate-semialdehyde dehydrogenase / glutarate-semialdehyde dehydrogenase: IC762_00105.
- Succinate semialdehyde <=> Succinate. Succinate semialdehyde + NADP+ + H2O <=> Succinate + NADPH + H+ (R00714, EC 1.2.1.16, 1.2.1.79). Catalysed by succinate-semialdehyde dehydrogenase / glutarate-semialdehyde dehydrogenase: IC762_00105.
- L-Arogenate <=> L-Tyrosine. L-Arogenate + NAD+ <=> L-Tyrosine + CO2 + NADH + H+ (R00732, EC 1.3.1.43). Catalysed by cyclohexadieny/prephenate dehydrogenase: IC762_31545.
- L-Arogenate <=> L-Phenylalanine. L-Arogenate <=> L-Phenylalanine + H2O + CO2 (R00691, EC 4.2.1.51, 4.2.1.91). Catalysed by cyclohexadienyl dehydratase: IC762_18610; prephenate dehydratase: IC762_32330.
- UDP-glucuronate <=> UDP-D-xylose. UDP-glucuronate <=> UDP-D-xylose + CO2 (R01384, EC 4.1.1.35). Catalysed by UDP-glucuronate decarboxylase: IC762_16600.
- Methanol <=> Formaldehyde. Methanol + 2 Ferricytochrome cL <=> Formaldehyde + 2 Ferrocytochrome cL + 2 H+ (R01146, EC 1.1.2.10). Catalysed by lanthanide-dependent methanol dehydrogenase: IC762_25695.
- GDP-4-dehydro-6-deoxy-D-mannose <=> GDP-L-fucose. GDP-L-fucose + NADP+ <=> GDP-4-dehydro-6-deoxy-D-mannose + NADPH + H+ (R05692, EC 1.1.1.271). Catalysed by GDP-L-fucose synthase: IC762_12845, IC762_24730.
- Hexadecanoic acid <=> Palmitoyl-CoA. ATP + Hexadecanoic acid + CoA <=> AMP + Palmitoyl-CoA + Diphosphate (R01280, EC 6.2.1.3). Catalysed by long-chain-fatty-acid---CoA ligase: IC762_04380, IC762_04880, IC762_07425, IC762_11470, IC762_14610, IC762_15130, IC762_24750, IC762_33295, pimA (IC762_33875), IC762_34700.
- Ubiquinone + NADH + H+ => Ubiquinol + NAD+. Ubiquinone + NADH + H+ + 4 H+ <=> Ubiquinol + NAD+ + 4 H+ (R11945, EC 7.1.1.2). Catalysed by NADH-quinone oxidoreductase subunit A: IC762_20020; NADH-quinone oxidoreductase subunit B: IC762_20015; NADH-quinone oxidoreductase subunit C: IC762_20010; NADH-quinone oxidoreductase subunit D: IC762_20005; NADH-quinone oxidoreductase subunit E: nuoE (IC762_20000); NADH-quinone oxidoreductase subunit F: nuoF (IC762_19990); NADH-quinone oxidoreductase subunit G: IC762_19980; NADH-quinone oxidoreductase subunit H: nuoH (IC762_19975); NADH-quinone oxidoreductase subunit I: nuoI (IC762_19970); NADH-quinone oxidoreductase subunit J: IC762_19965; NADH-quinone oxidoreductase subunit K: nuoK (IC762_19960); NADH-quinone oxidoreductase subunit L: nuoL (IC762_19955); NADH-quinone oxidoreductase subunit M: IC762_19950; NADH-quinone oxidoreductase subunit N: nuoN (IC762_19945).
- D-Ribose 5-phosphate <=> 5-Phospho-alpha-D-ribose 1-diphosphate. ATP + D-Ribose 5-phosphate <=> AMP + 5-Phospho-alpha-D-ribose 1-diphosphate (R01049, EC 2.7.6.1). Catalysed by ribose-phosphate pyrophosphokinase: IC762_06830.
- Thiosulfate <=> Sulfate. Thiosulfate + 5 H2O + 8 Ferricytochrome c <=> 2 Sulfate + 8 Ferrocytochrome c + 10 H+ (R10151). Catalysed by L-cysteine S-thiosulfotransferase: soxA (IC762_10275), soxA (IC762_34550); L-cysteine S-thiosulfotransferase: soxX (IC762_10290), soxX (IC762_34535); S-sulfosulfanyl-L-cysteine sulfohydrolase: soxB (IC762_34560); sulfane dehydrogenase subunit SoxC: soxC (IC762_14870); sulfur-oxidizing protein SoxY: IC762_10285, IC762_25775, soxY (IC762_34540); sulfur-oxidizing protein SoxZ: soxZ (IC762_10280), soxZ (IC762_34545); S-disulfanyl-L-cysteine oxidoreductase SoxD: IC762_14875.
- Hydrogen sulfide <=> Sulfur. Hydrogen sulfide + 2 Ferricytochrome c <=> Sulfur + 2 Ferrocytochrome c + 2 H+ (R09499, EC 1.8.2.3). Catalysed by sulfide dehydrogenase [flavocytochrome c] flavoprotein chain: IC762_10295.
- 2-Oxoadipate <=> Glutaryl-CoA. 2-Oxoadipate + CoA + NAD+ <=> Glutaryl-CoA + CO2 + NADH + H+ (R01933, EC 1.2.1.-). Catalysed by dihydrolipoyl dehydrogenase: IC762_01965, lpdA; 2-oxoglutarate dehydrogenase E2 component (dihydrolipoamide succinyltransferase): odhB.
- Malonyl-[acyl-carrier protein] + Hexadecanoyl-[acp] <=> 3-Oxostearoyl-[acp]. Hexadecanoyl-[acp] + Malonyl-[acyl-carrier protein] <=> 3-Oxostearoyl-[acp] + Acyl-carrier protein + CO2 (R07762, EC 2.3.1.179, 2.3.1.41). Catalysed by 3-oxoacyl-[acyl-carrier-protein] synthase I: fabB; 3-oxoacyl-[acyl-carrier-protein] synthase II: IC762_14800, IC762_14805, fabF.
- 3-Oxostearoyl-[acp] <=> (3R)-3-Hydroxyoctadecanoyl-[acyl-carrier protein]. 3-Oxostearoyl-[acp] + NADPH + H+ <=> (3R)-3-Hydroxyoctadecanoyl-[acyl-carrier protein] + NADP+ (R07763, EC 1.1.1.100). Catalysed by 3-oxoacyl-[acyl-carrier protein] reductase: IC762_05080, IC762_09955, IC762_10080, IC762_14155, IC762_14635, fabG, IC762_22690, IC762_30570, IC762_31385, IC762_31865, IC762_31870.
- (3R)-3-Hydroxyoctadecanoyl-[acyl-carrier protein] <=> (2E)-Octadecenoyl-[acp]. (3R)-3-Hydroxyoctadecanoyl-[acyl-carrier protein] <=> (2E)-Octadecenoyl-[acp] + H2O (R07764, EC 2.3.1.-, 4.2.1.-). Catalysed by 3-hydroxyacyl-[acyl-carrier-protein] dehydratase: IC762_14810, fabZ.
- Retinol <=> Retinal. Retinol + NAD+ <=> Retinal + NADH + H+ (R02124, EC 1.1.1.1). Catalysed by alcohol dehydrogenase: IC762_01760, IC762_10465; S-(hydroxymethyl)glutathione dehydrogenase / alcohol dehydrogenase: IC762_25685, IC762_33140; alcohol dehydrogenase, propanol-preferring: IC762_15965.
- CoA <=> Acyl-carrier protein. CoA + Apo-[acyl-carrier protein] <=> Adenosine 3',5'-bisphosphate + Acyl-carrier protein (R01625, EC 2.7.8.7). Catalysed by holo-[acyl-carrier protein] synthase: IC762_20690.
- Pantetheine 4'-phosphate <=> Dephospho-CoA. Dephospho-CoA + H2O <=> Pantetheine 4'-phosphate + AMP (R03036, EC 3.6.1.9). Catalysed by nucleoside triphosphate diphosphatase: mazG (IC762_18355).
- Acetyl-CoA <=> Malonyl-CoA. Malonyl-CoA <=> Acetyl-CoA + CO2 (R00233, EC 4.1.1.9). Catalysed by malonyl-CoA decarboxylase: IC762_27365.
- Acetoacetyl-CoA <=> Acetoacetate. Succinyl-CoA + Acetoacetate <=> Succinate + Acetoacetyl-CoA (R00410, EC 2.8.3.5). Catalysed by 3-oxoacid CoA-transferase subunit A: IC762_30925; 3-oxoacid CoA-transferase subunit B: IC762_30920.
- Acetoacetyl-CoA <=> Acetoacetate. ATP + Acetoacetate + CoA <=> AMP + Diphosphate + Acetoacetyl-CoA (R01357, EC 6.2.1.16). Catalysed by acetoacetyl-CoA synthetase: IC762_02250.
- Acetoacetyl-CoA <=> (S)-3-Hydroxybutanoyl-CoA. (S)-3-Hydroxybutanoyl-CoA + NADP+ <=> Acetoacetyl-CoA + NADPH + H+ (R01976, EC 1.1.1.157). Catalysed by 3-hydroxybutyryl-CoA dehydrogenase: IC762_13800, IC762_18895, IC762_31665.
- (S)-3-Hydroxybutanoyl-CoA <=> (R)-3-Hydroxybutanoyl-CoA (R03276, EC 5.1.2.3). Catalysed by 3-hydroxyacyl-CoA dehydrogenase / enoyl-CoA hydratase / 3-hydroxybutyryl-CoA epimerase: IC762_08375, IC762_14280, IC762_33535.
- (R)-3-Hydroxybutanoyl-CoA <=> Poly-beta-hydroxybutyrate. n (R)-3-Hydroxybutanoyl-CoA <=> Poly-beta-hydroxybutyrate + n CoA (R04254, EC 2.3.1.304). Catalysed by poly[(R)-3-hydroxyalkanoate] polymerase subunit PhaC: IC762_10910, phaC (IC762_17100), IC762_29430.
- Poly-beta-hydroxybutyrate <=> (R)-3-((R)-3-Hydroxybutanoyloxy)butanoate. Poly-beta-hydroxybutyrate + H2O <=> Poly[(R)-3-hydroxybutanoate]x + (R)-3-((R)-3-Hydroxybutanoyloxy)butanoate (R05118, EC 3.1.1.75). Catalysed by poly(3-hydroxybutyrate) depolymerase: IC762_02725.
- Crotonoyl-CoA <=> Butanoyl-CoA. Butanoyl-CoA + NAD+ <=> Crotonoyl-CoA + NADH + H+ (R01171, EC 1.3.1.44). Catalysed by enoyl-[acyl-carrier protein] reductase / trans-2-enoyl-CoA reductase (NAD+): IC762_00250.
- 3-Oxopropanoate <=> beta-Alanine. L-Alanine + 3-Oxopropanoate <=> Pyruvate + beta-Alanine (R00907, EC 2.6.1.18). Catalysed by beta-alanine--pyruvate transaminase: IC762_14885, IC762_27885.
- Methylmalonate <=> (R)-Methylmalonyl-CoA. Methylmalonate + CoA + ATP <=> (R)-Methylmalonyl-CoA + AMP + Diphosphate (R03383, EC 6.2.1.-). Catalysed by malonyl-CoA/methylmalonyl-CoA synthetase: IC762_01615.
- 2-Chloro-3-oxoadipate <=> 2,5-Dichloro-4-oxohex-2-enedioate. 2,5-Dichloro-4-oxohex-2-enedioate + 2 NADH + 2 H+ <=> 2-Chloro-3-oxoadipate + Hydrochloric acid + 2 NAD+ (R06848, EC 1.3.1.32). Catalysed by maleylacetate reductase: IC762_28460, IC762_34695.
- 2,5-Dichloro-4-oxohex-2-enedioate <=> 2,5-Dichloro-carboxymethylenebut-2-en-4-olide. 2,5-Dichloro-carboxymethylenebut-2-en-4-olide + H2O <=> 2,5-Dichloro-4-oxohex-2-enedioate (R06835, EC 3.1.1.45). Catalysed by carboxymethylenebutenolidase: IC762_06860, IC762_08675, IC762_22900, IC762_35005, IC762_35120.
- Fumarate <=> L-Aspartate. L-Aspartate <=> Fumarate + Ammonia (R00490, EC 4.3.1.1). Catalysed by aspartate ammonia-lyase: IC762_03660.
- L-Glutamate <=> L-Glutamine. L-Glutamine + H2O <=> L-Glutamate + Ammonia (R00256, EC 3.5.1.2, 6.3.5.5). Catalysed by glutaminase: glsA (IC762_15165); carbamoyl-phosphate synthase large subunit: carB; carbamoyl-phosphate synthase small subunit: carA; phosphoribosylformylglycinamidine synthase subunit PurQ / glutaminase: purQ.
- L-Glutamate <=> D-Glutamate (R00260, EC 5.1.1.3). Catalysed by glutamate racemase: IC762_23525.
- 2-Oxoglutarate <=> L-Glutamate. 2 L-Glutamate + NADP+ <=> L-Glutamine + 2-Oxoglutarate + NADPH + H+ (R00114, EC 1.4.1.13). Catalysed by glutamate synthase (NADPH) large chain: gltB; glutamate synthase (NADPH) small chain: IC762_05595.
- L-Glutamate <=> (S)-1-Pyrroline-5-carboxylate. (S)-1-Pyrroline-5-carboxylate + NAD+ + 2 H2O <=> L-Glutamate + NADH + H+ (R00707, EC 1.2.1.88). Catalysed by RHH-type transcriptional regulator, proline utilization regulon repressor / proline dehydrogenase / delta 1-pyrroline-5-carboxylate dehydrogenase: putA.
- Glyoxylate <=> Glycolate. Glycolate + NADP+ <=> Glyoxylate + NADPH + H+ (R00465, EC 1.1.1.79). Catalysed by glyoxylate/hydroxypyruvate reductase: IC762_05340, IC762_08055.
- (4R)-4-Hydroxy-2-oxoglutarate <=> L-erythro-4-Hydroxyglutamate. L-erythro-4-Hydroxyglutamate + 2-Oxoglutarate <=> (4R)-4-Hydroxy-2-oxoglutarate + L-Glutamate (R05052, EC 2.6.1.1). Catalysed by aspartate aminotransferase: IC762_14670, IC762_29170.
- L-erythro-4-Hydroxyglutamate <=> L-1-Pyrroline-3-hydroxy-5-carboxylate. L-1-Pyrroline-3-hydroxy-5-carboxylate + NAD+ + 2 H2O <=> L-erythro-4-Hydroxyglutamate + NADH + H+ (R04444, EC 1.2.1.88). Catalysed by RHH-type transcriptional regulator, proline utilization regulon repressor / proline dehydrogenase / delta 1-pyrroline-5-carboxylate dehydrogenase: putA.
- L-erythro-4-Hydroxyglutamate <=> L-1-Pyrroline-3-hydroxy-5-carboxylate. L-1-Pyrroline-3-hydroxy-5-carboxylate + NADP+ + 2 H2O <=> L-erythro-4-Hydroxyglutamate + NADPH + H+ (R04445, EC 1.2.1.88). Catalysed by RHH-type transcriptional regulator, proline utilization regulon repressor / proline dehydrogenase / delta 1-pyrroline-5-carboxylate dehydrogenase: putA.
- L-erythro-4-Hydroxyglutamate <=> L-4-Hydroxyglutamate semialdehyde. L-erythro-4-Hydroxyglutamate + NADH + H+ <=> L-4-Hydroxyglutamate semialdehyde + NAD+ + H2O (R05051, EC 1.2.1.88). Catalysed by RHH-type transcriptional regulator, proline utilization regulon repressor / proline dehydrogenase / delta 1-pyrroline-5-carboxylate dehydrogenase: putA.
- (4R)-4-Hydroxy-2-oxoglutarate <=> L-erythro-4-Hydroxyglutamate. D-Aspartate + (4R)-4-Hydroxy-2-oxoglutarate <=> Oxaloacetate + L-erythro-4-Hydroxyglutamate (R05053, EC 2.6.1.21). Catalysed by D-alanine transaminase: IC762_06070.
- Glyoxylate <=> Glycolate. Glycolate + Acceptor <=> Glyoxylate + Reduced acceptor (R00476, EC 1.1.99.14). Catalysed by glycolate dehydrogenase FAD-linked subunit: IC762_06340; glycolate dehydrogenase FAD-binding subunit: IC762_06360; glycolate dehydrogenase iron-sulfur subunit: glcF.
- L-Serine + Glyoxylate <=> Glycine + Hydroxypyruvate. L-Serine + Pyruvate <=> Hydroxypyruvate + L-Alanine (R00585, EC 2.6.1.51). Catalysed by alanine-glyoxylate transaminase / serine-glyoxylate transaminase / serine-pyruvate transaminase: IC762_02370, IC762_25180, IC762_25190.
- Pyridoxine <=> Pyridoxine phosphate. ATP + Pyridoxine <=> ADP + Pyridoxine phosphate (R01909, EC 2.7.1.35). Catalysed by pyridoxine kinase: pdxY (IC762_16425).
- Glycine <=> L-Threonine. L-Threonine <=> Glycine + Acetaldehyde (R00751, EC 4.1.2.48). Catalysed by threonine aldolase: IC762_15645, IC762_23590.
- alpha-Aminopropiononitrile <=> Alanine. alpha-Aminopropiononitrile + 2 H2O <=> Alanine + Ammonia (R03542, EC 3.5.5.1). Catalysed by nitrilase: IC762_21095.
- gamma-Amino-gamma-cyanobutanoate <=> Glutamate. gamma-Amino-gamma-cyanobutanoate + 2 H2O <=> Glutamate + Ammonia (R01887, EC 3.5.5.1). Catalysed by nitrilase: IC762_21095.
- Oxaloacetate <=> Pyruvate. Oxaloacetate <=> Pyruvate + CO2 (R00217, EC 4.1.1.112). Catalysed by oxaloacetate decarboxylase: IC762_21420.
- Pyruvate <=> (S)-Lactate. (S)-Lactate + 2 Ferricytochrome c <=> Pyruvate + 2 Ferrocytochrome c + 2 H+ (R00196, EC 1.1.2.3). Catalysed by L-lactate dehydrogenase (cytochrome): IC762_29000, IC762_29125.
- Acetate <=> Acetyl adenylate. ATP + Acetate <=> Diphosphate + Acetyl adenylate (R00316, EC 6.2.1.1). Catalysed by acetyl-CoA synthetase: acs, IC762_06985, IC762_15280.
- Acetyl adenylate <=> Acetyl-CoA. Acetyl adenylate + CoA <=> AMP + Acetyl-CoA (R00236, EC 6.2.1.1). Catalysed by acetyl-CoA synthetase: acs, IC762_06985, IC762_15280.
- Acetaldehyde <=> Acetate. Acetaldehyde + NAD+ + H2O <=> Acetate + NADH + H+ (R00710, EC 1.2.1.3). Catalysed by aldehyde dehydrogenase (NAD+): IC762_05995, IC762_10590, IC762_10650, IC762_20470, IC762_25955.
- Acetaldehyde <=> Acetate. Acetaldehyde + NADP+ + H2O <=> Acetate + NADPH + H+ (R00711, EC 1.2.1.-). Catalysed by aldehyde dehydrogenase: IC762_23170.
- Methylphosphonate <=> alpha-D-Ribose 1-methylphosphonate 5-triphosphate. ATP + Methylphosphonate <=> alpha-D-Ribose 1-methylphosphonate 5-triphosphate + Adenine (R10185, EC 2.7.8.37). Catalysed by alpha-D-ribose 1-methylphosphonate 5-triphosphate synthase subunit PhnL: phnL (IC762_09360); alpha-D-ribose 1-methylphosphonate 5-triphosphate synthase subunit PhnI: IC762_09345; alpha-D-ribose 1-methylphosphonate 5-triphosphate synthase subunit PhnH: phnH (IC762_09340); alpha-D-ribose 1-methylphosphonate 5-triphosphate synthase subunit PhnG: phnG (IC762_09335).
- alpha-D-Ribose 1-methylphosphonate 5-triphosphate <=> alpha-D-Ribose 1-methylphosphonate 5-phosphate. alpha-D-Ribose 1-methylphosphonate 5-triphosphate + H2O <=> alpha-D-Ribose 1-methylphosphonate 5-phosphate + Diphosphate (R10186, EC 3.6.1.63). Catalysed by alpha-D-ribose 1-methylphosphonate 5-triphosphate diphosphatase: IC762_09300, IC762_09365.
- alpha-D-Ribose 1-methylphosphonate 5-phosphate <=> alpha-D-Ribose 1,2-cyclic phosphate 5-phosphate. alpha-D-Ribose 1-methylphosphonate 5-phosphate + S-Adenosyl-L-methionine + Reduced acceptor <=> alpha-D-Ribose 1,2-cyclic phosphate 5-phosphate + Methane + L-Methionine + 5'-Deoxyadenosine + Acceptor (R10204, EC 4.7.1.1). Catalysed by alpha-D-ribose 1-methylphosphonate 5-phosphate C-P lyase: IC762_09350.
- alpha-D-Ribose 1,2-cyclic phosphate 5-phosphate <=> D-Ribose 1,5-bisphosphate. alpha-D-Ribose 1,2-cyclic phosphate 5-phosphate + H2O <=> D-Ribose 1,5-bisphosphate (R10205, EC 3.1.4.55). Catalysed by phosphoribosyl 1,2-cyclic phosphate phosphodiesterase: IC762_18435.
- D-Ribose 1,5-bisphosphate <=> 5-Phospho-alpha-D-ribose 1-diphosphate. D-Ribose 1,5-bisphosphate + ATP <=> 5-Phospho-alpha-D-ribose 1-diphosphate + ADP (R06836, EC 2.7.4.23). Catalysed by ribose 1,5-bisphosphokinase: phnN (IC762_09370).
- Pyruvate <=> (R)-Lactate. (R)-Lactate + 2 Ferricytochrome c <=> Pyruvate + 2 Ferrocytochrome c + 2 H+ (R00197, EC 1.1.2.4). Catalysed by D-lactate dehydrogenase (cytochrome): IC762_26555.
- Acetyl phosphate <=> Acetate. Acetyl phosphate + H2O <=> Acetate + Orthophosphate (R00317, EC 3.6.1.7). Catalysed by acylphosphatase: IC762_21415.
- Pyruvate <=> L-Cysteine. L-Cysteine + H2O <=> Hydrogen sulfide + Pyruvate + Ammonia (R00782, EC 4.4.1.13). Catalysed by cysteine-S-conjugate beta-lyase: metC.
- L-Cystine <=> Thiocysteine. L-Cystine + H2O <=> Pyruvate + Ammonia + Thiocysteine (R02408, EC 4.4.1.13). Catalysed by cysteine-S-conjugate beta-lyase: metC.
- L-Cysteate <=> 3-Sulfopyruvate. L-Cysteate + 2-Oxoglutarate <=> 3-Sulfopyruvate + L-Glutamate (R02433, EC 2.6.1.1). Catalysed by aspartate aminotransferase: IC762_14670, IC762_29170.
- Pyruvate <=> D-Alanine. D-Alanine + 2-Oxoglutarate <=> Pyruvate + D-Glutamate (R01148, EC 2.6.1.21). Catalysed by D-alanine transaminase: IC762_06070.
- D-Alanine <=> D-Alanyl-D-alanine. ATP + 2 D-Alanine <=> ADP + Orthophosphate + D-Alanyl-D-alanine (R01150, EC 6.3.2.4). Catalysed by D-alanine-D-alanine ligase: IC762_19430, IC762_23680, IC762_26730.
- Pyruvate <=> D-Alanine. D-Amino acid + Pyruvate <=> 2-Oxo acid + D-Alanine (R01344, EC 2.6.1.21). Catalysed by D-alanine transaminase: IC762_06070.
- Pyruvate <=> Mercaptopyruvate. Mercaptopyruvate + Thioredoxin <=> Hydrogen sulfide + Pyruvate + Thioredoxin disulfide (R03105, EC 2.8.1.2). Catalysed by thiosulfate/3-mercaptopyruvate sulfurtransferase: IC762_02890, sseA (IC762_08895), IC762_23750.
- Pyruvate <=> Acetate. Pyruvate + Ubiquinone + H2O <=> Acetate + Ubiquinol + CO2 (R03145, EC 1.2.5.1). Catalysed by pyruvate dehydrogenase (quinone): poxB (IC762_06330), IC762_29700.
- 3-Sulfinylpyruvate <=> 3-Sulfino-L-alanine. 3-Sulfino-L-alanine + 2-Oxoglutarate <=> 3-Sulfinylpyruvate + L-Glutamate (R02619, EC 2.6.1.1). Catalysed by aspartate aminotransferase: IC762_14670, IC762_29170.
- L-Cysteine + [Enzyme]-cysteine <=> [Enzyme]-S-sulfanylcysteine. [Enzyme]-cysteine + L-Cysteine <=> [Enzyme]-S-sulfanylcysteine + L-Alanine (R07460, EC 2.8.1.7). Catalysed by cysteine desulfurase: IC762_16965.
- Mercaptopyruvate <=> L-Cysteine. L-Cysteine + 2-Oxoglutarate <=> Mercaptopyruvate + Glutamate (R00896, EC 2.6.1.1). Catalysed by aspartate aminotransferase: IC762_14670, IC762_29170.
- Phosphoenolpyruvate <=> Pyruvate. Nucleoside triphosphate + Pyruvate <=> NDP + Phosphoenolpyruvate (R02320, EC 2.7.1.40). Catalysed by pyruvate kinase: pyk.
- Oxaloacetate <=> L-Aspartate. L-Aspartate + H2O + Oxygen <=> Oxaloacetate + Ammonia + Hydrogen peroxide (R00357, EC 1.4.3.16). Catalysed by L-aspartate oxidase: IC762_20275.
- Glyoxylate <=> Glycolate. Glycolate + NAD+ <=> Glyoxylate + NADH + H+ (R00717, EC 1.1.1.26). Catalysed by glyoxylate reductase: IC762_00275.

The pathway described above: Metabolic pathways - Bradyrhizobium genosp. L
KEGG pathway bgk01100
